Peptidoglycan biosynthesis in Staphylococcus warneri (strain SG1)
Subsystem of Path2Models BMID000000142563, a genome-scale metabolic model of Staphylococcus warneri (strain SG1). It holds 17 reactions and 14 genes.
The model assigns no subsystems; reactions are grouped by the KEGG pathway of their KEGG reaction, so a group may be only a fragment of its pathway. Arrows are two-way because the pipeline did not curate directions.

- H(+) + UDP-N-acetylmuramoyl-L-alanyl-D-glutamyl-6-carboxy-L-lysyl-D-alanyl-D-alanine + ADP + phosphate ⇌ UDP-N-acetylmuramoyl-L-alanyl-D-gamma-glutamyl-meso-2,6-diaminoheptanedioate(4-) + ATP + D-alanyl-D-alanine in the intracellular. UDP-N-acetylmuramoyl-L-alanyl-D-glutamyl-meso-2,6-diaminoheptanedioate:D-alanyl-D-alanine ligase(ADP-forming) (EC 6.3.2.10, 6.3.2.15), encoded by A284_04060.
- H(+) + D-alanyl-D-alanine + ADP + phosphate ⇌ 2 D-alanine zwitterion + ATP in the intracellular. D-alanine:D-alanine ligase (ADP-forming) (EC 6.3.2.4), encoded by A284_04055.
- H(+) + ADP + UDP-N-acetyl-alpha-D-muramoyl-L-alanyl-gamma-D-glutamyl-L-lysyl-D-alanyl-D-alanine + phosphate ⇌ ATP + D-alanyl-D-alanine + UDP-N-acetylmuramoyl-L-alanyl-D-gamma-glutamyl-L-lysine(3-) in the intracellular. UDP-N-acetylmuramoyl-L-alanyl-D-glutamyl-L-lysine:alanyl-D-alanine ligase (ADP-forming) (EC 6.3.2.10), encoded by A284_04060.
- H(+) + ADP + UDP-N-acetylmuramoyl-L-alanyl-D-gamma-glutamyl-L-lysine(3-) + phosphate ⇌ ATP + L-lysinium(1+) + UDP-N-acetylmuramoyl-L-alanyl-D-glutamate(4-) in the intracellular. UDP-N-acetylmuramoyl-L-alanyl-D-glutamate:L-lysine gamma-ligase (ADP-forming) (EC 6.3.2.7), encoded by A284_08685.
- H(+) + ADP + phosphate + UDP-N-acetylmuramoyl-L-alanyl-D-glutamate(4-) ⇌ UDP-N-acetylmuramoyl-L-alaninate(3-) + ATP + D-glutamate in the intracellular. UDP-N-acetylmuramoyl-L-alanine:D-glutamate ligase(ADP-forming) (EC 6.3.2.9), encoded by A284_07700.
- H(+) + UDP-N-acetylmuramoyl-L-alaninate(3-) + ADP + phosphate ⇌ ATP + L-alanine zwitterion + UDP-N-acetyl-alpha-D-muramate in the intracellular. UDP-N-acetylmuramate:L-alanine ligase (ADP-forming) (EC 6.3.2.8), encoded by A284_05080.
- H(+) + NADH(2-) + UDP-N-acetyl-3-O-(1-carboxylatovinyl)-alpha-D-glucosamine ⇌ UDP-N-acetyl-alpha-D-muramate + NAD(+) in the intracellular. UDP-N-acetylmuramate:NADP+ oxidoreductase (EC 1.1.1.158), encoded by A284_09620.
- H(+) + UDP-N-acetyl-3-O-(1-carboxylatovinyl)-alpha-D-glucosamine + NADPH ⇌ NADP(+) + UDP-N-acetyl-alpha-D-muramate in the intracellular. UDP-N-acetylmuramate:NADP+ oxidoreductase (EC 1.1.1.158), encoded by A284_09620.
- H2O + Undecaprenyl diphosphate ⇌ H(+) + ditrans,octacis-undecaprenyl phosphate + phosphate in the intracellular. undecaprenyl-diphosphate phosphohydrolase (EC 3.6.1.27), encoded by A284_09895.
- undecaprenyldiphosphonato-N-acetylmuramoyl-L-alanyl-D-gamma-glutamyl-L-lysyl-D-alanyl-D-alanine + UMP(2-) ⇌ UDP-N-acetyl-alpha-D-muramoyl-L-alanyl-gamma-D-glutamyl-L-lysyl-D-alanyl-D-alanine + ditrans,octacis-undecaprenyl phosphate in the intracellular. UDPMurAc(oyl-L-Ala-D-gamma-Glu-L-Lys-D-Ala-D-Ala):undecaprenyl-phosphate phospho-N-acetylmuramoyl-pentapeptide-transferase (EC 2.7.8.13), encoded by A284_07705.
- UDP-N-acetylmuramoyl-L-alanyl-D-glutamyl-6-carboxy-L-lysyl-D-alanyl-D-alanine + ditrans,octacis-undecaprenyl phosphate ⇌ N-acetylmuramoyl-L-alanyl-D-glutamyl-meso-2,6-diaminopimelyl-D-alanyl-D-alanine-diphosphoundecaprenol + UMP(2-) in the intracellular. UDP-N-acetylmuramoyl-L-alanyl-gamma-D-glutamyl-meso-2,6-diaminopimeloyl-D-alanyl-D-alanine:undecaprenyl-phosphate phospho-N-acetylmuramoyl-pentapeptide-transferase (EC 2.7.8.13), encoded by A284_07705.
- H(+) + N-acetylmuramoyl-L-alanyl-D-glutamyl-meso-2,6-diaminopimelyl-D-alanyl-D-alanine-diphosphoundecaprenyl-N-acetylglucosamine + UDP ⇌ N-acetylmuramoyl-L-alanyl-D-glutamyl-meso-2,6-diaminopimelyl-D-alanyl-D-alanine-diphosphoundecaprenol + UDP-N-acetyl-alpha-D-glucosamine(2-) in the intracellular. UDP-N-acetyl-D-glucosamine:undecaprenyl-diphospho-N-acetylmuramoyl-L-alanyl-gamma-D-glutamyl-meso-2,6-diaminopimeloyl-D-alanyl-D-alanine 4-beta-N-acetylglucosaminlytransferase (EC 2.4.1.227), encoded by A284_06550.
- UDP-N-acetyl-alpha-D-glucosamine(2-) + phosphoenolpyruvate ⇌ UDP-N-acetyl-3-O-(1-carboxylatovinyl)-alpha-D-glucosamine + phosphate in the intracellular. Phosphoenolpyruvate:UDP-N-acetyl-D-glucosamine 1-carboxyvinyl-transferase (EC 2.5.1.7), encoded by A284_03845 or A284_03965.
- H(+) + undecaprenyldiphosphonato-N-acetyl-(N-acetylglucosaminyl)muramoyl-L-alanyl-gamma-D-glutamyl-L-lysyl-D-alanyl-D-alanine + UDP ⇌ undecaprenyldiphosphonato-N-acetylmuramoyl-L-alanyl-D-gamma-glutamyl-L-lysyl-D-alanyl-D-alanine + UDP-N-acetyl-alpha-D-glucosamine(2-) in the intracellular. UDP-N-acetyl-D-glucosamine:N-acetyl-alpha-D-muramyl(oyl-L-Ala-gamma-D-Glu-L-Lys-D-Ala-D-Ala)-diphosphoundecaprenol 4-beta-N-acetylglucosaminlytransferase (EC 2.4.1.227), encoded by A284_06550.
- undecaprenyldiphospho-N-acetyl-(N-acetylglucosaminyl)muramoyl-L-alanyl-D-isoglutaminyl-L-lysyl-D-alanyl-D-alanine + glycyl-tRNA(Gly) ⇌ undecaprenyldiphospho-N-acetyl-(N-acetylglucosaminyl)muramoyl-L-alanyl-D-isoglutaminyl-(glycyl)-L-lysyl-D-alanyl-D-alanine + tRNA(Gly) in the intracellular. glycyl-tRNA:undecaprenyl-diphospho-N-acetylmuramoyl-(N-acetylglucosamine)-L-alanyl-D-isoglutaminyl-L-lysyl-D-alanyl-D-alanine N6-glycyltransferase (EC 2.3.2.16), encoded by A284_03255.
- undecaprenyldiphospho-N-acetyl-(N-acetylglucosaminyl)muramoyl-L-alanyl-D-isoglutaminyl-(glycyl)-L-lysyl-D-alanyl-D-alanine + 2 glycyl-tRNA(Gly) ⇌ undecaprenyldiphospho-N-acetyl-(N-acetylglucosaminyl)muramoyl-L-alanyl-D-isoglutaminyl-(glycyl)3-L-lysyl-D-alanyl-D-alanine + 2 tRNA(Gly) in the intracellular. glycyl-tRNA:undecaprenyl-diphospho-N-acetylmuramoyl-(N-acetylglucosamine)-L-alanyl-D-isoglutaminyl-L-lysyl-(glycyl)-D-alanyl-D-alanine glycyltransferase (EC 2.3.2.17), encoded by A284_06765.
- undecaprenyldiphospho-N-acetyl-(N-acetylglucosaminyl)muramoyl-L-alanyl-D-isoglutaminyl-(glycyl)3-L-lysyl-D-alanyl-D-alanine + 2 glycyl-tRNA(Gly) ⇌ undecaprenyldiphospho-N-acetyl-(N-acetylglucosaminyl)muramoyl-L-alanyl-D-isoglutaminyl-(glycyl)5-L-lysyl-D-alanyl-D-alanine + 2 tRNA(Gly) in the intracellular. glycyl-tRNA:undecaprenyl-diphospho-N-acetylmuramoyl-(N-acetylglucosamine)-L-alanyl-D-isoglutaminyl-L-lysyl-(glycyl)3-D-alanyl-D-alanine glycyltransferase (EC 2.3.2.18), encoded by A284_06760.

Genes: A284_04060, A284_05080, A284_07700, A284_04055, A284_03845, A284_03965, A284_09620, A284_09895, A284_06550, A284_07705, A284_08685, A284_03255, A284_06765, A284_06760